E. coli iJR904 (bioasp/meneco-pp): Cell Envelope Biosynthesis
Organism: an organism or community that the file does not name
75 reactions.
The model file names no subsystems; reactions are grouped by the subsystem or pathway that their identifiers have in BiGG, VMH, KEGG or MetaCyc, so a group may be only a fragment of its pathway.

1. 3-hydroxyacyl-[acyl-carrier-protein] dehydratase (n-C18:0) (3HAD180), EC 2.3.1.-, 4.2.1.-, 4.2.1.61
   (R)-3-Hydroxyoctadecanoyl-[acyl-carrier protein] → Trans-octadec-2-enoyl-[acyl-carrier protein] + H2O  (cytosol)

2. Enoyl-[acyl-carrier-protein] reductase (NADPH) (n-C18:0) (EAR180y), EC 1.3.1.10
   H+ + NADPH + Trans-octadec-2-enoyl-[acyl-carrier protein] → NADP+ + Octadecanoyl-ACP (n-C18:0ACP)  (cytosol)

3. 3-oxoacyl-[acyl-carrier-protein] reductase (n-C10:0) (3OAR100), EC 1.1.1.100, 2.3.1.-, 2.3.1.85
   3-Oxodecanoyl-[acyl-carrier protein] + H+ + NADPH ⇌ NADP+ + (R)-3-Hydroxydecanoyl-[acyl-carrier protein]  (cytosol)

4. 3-hydroxyacyl-[acyl-carrier-protein] dehydratase (n-C10:0) (3HAD100), EC 2.3.1.-, 2.3.1.85, 2.3.1.86
   (R)-3-Hydroxydecanoyl-[acyl-carrier protein] → H2O + Trans-Dec-2-enoyl-[acyl-carrier protein]  (cytosol)

5. Enoyl-[acyl-carrier-protein] reductase (NADPH) (n-C10:0) (EAR100y), EC 2.3.1.86
   H+ + NADPH + Trans-Dec-2-enoyl-[acyl-carrier protein] → NADP+ + Decanoyl-ACP (n-C10:0ACP)  (cytosol)

6. 3-oxoacyl-[acyl-carrier-protein] reductase (n-C14:0) (3OAR140), EC 1.1.1.100, 2.3.1.-, 2.3.1.85
   3-Oxotetradecanoyl-[acyl-carrier protein] + H+ + NADPH ⇌ (R)-3-Hydroxytetradecanoyl-[acyl-carrier protein] + NADP+  (cytosol)

7. 3-hydroxyacyl-[acyl-carrier-protein] dehydratase (n-C14:0) (3HAD140), EC 2.3.1.-, 2.3.1.85, 2.3.1.86
   (R)-3-Hydroxytetradecanoyl-[acyl-carrier protein] → Trans-Tetradec-2-enoyl-[acyl-carrier protein] + H2O  (cytosol)

8. Enoyl-[acyl-carrier-protein] reductase (NADPH) (n-C14:0) (EAR140y), EC 2.3.1.86
   H+ + NADPH + Trans-Tetradec-2-enoyl-[acyl-carrier protein] → NADP+ + Myristoyl-ACP (n-C14:0ACP)  (cytosol)

9. Fatty-acyl-ACP hydrolase (FA140ACPHi), EC 3.1.2.14
   H2O + Myristoyl-ACP (n-C14:0ACP) → H+ + Tetradecanoate (n-C14:0) + ACP  (cytosol)

10. Acyl-[acyl-carrier-protein] synthetase (n-C14:0) (AACPS1), EC 6.2.1.20
   ACP + ATP C10H12N5O13P3 + Tetradecanoate (n-C14:0) → Diphosphate + Myristoyl-ACP (n-C14:0ACP) + AMP C10H12N5O7P  (cytosol)

11. Acyl-[acyl-carrier-protein] synthetase  (n-C16:0) (AACPS3), EC 6.2.1.20
   ACP + ATP C10H12N5O13P3 + Hexadecanoate (n-C16:0) → Palmitoyl-ACP (n-C16:0ACP) + Diphosphate + AMP C10H12N5O7P  (cytosol)

12. Fatty-acyl-ACP hydrolase (FA160ACPHi), EC 3.1.2.14
   H2O + Palmitoyl-ACP (n-C16:0ACP) → H+ + Hexadecanoate (n-C16:0) + ACP  (cytosol)

13. Acyl-[acyl-carrier-protein] synthetase  (n-C16:1) (AACPS4)
   ACP + ATP C10H12N5O13P3 + Hexadecenoate (n-C16:1) → Cis-hexadec-9-enoyl-[acyl-carrier protein] (n-C16:1) + Diphosphate + AMP C10H12N5O7P  (cytosol)

14. 3-oxoacyl-[acyl-carrier-protein] synthase (n-C18:1) (3OAS181), EC 2.3.1.179
   H+ + Cis-hexadec-9-enoyl-[acyl-carrier protein] (n-C16:1) + Malonyl-[acyl-carrier protein] → CO2 + 3-oxo-cis-vacc-11-enoyl-[acyl-carrier protein] + ACP  (cytosol)

15. 3-oxoacyl-[acyl-carrier-protein] reductase (n-C18:1) (3OAR181), EC 1.1.1.100
   3-oxo-cis-vacc-11-enoyl-[acyl-carrier protein] + H+ + NADPH → NADP+ + (R)-3-hydroxy-cis-vacc-11-enoyl-[acyl-carrier protein]  (cytosol)

16. 3-hydroxyacyl-[acyl-carrier-protein] dehydratase (n-C18:1) (3HAD181), EC 4.2.1.61
   (R)-3-hydroxy-cis-vacc-11-enoyl-[acyl-carrier protein] → H2O + Trans-3-cis-11-vacceoyl-[acyl-carrier protein]  (cytosol)

17. Enoyl-[acyl-carrier-protein] reductase (NADH) (n-C18:1) (EAR181x), EC 1.3.1.9
   H+ + NADH + Trans-3-cis-11-vacceoyl-[acyl-carrier protein] → Cis-octadec-11-enoyl-[acyl-carrier protein] (n-C18:1) + NAD+  (cytosol)

18. Enoyl-[acyl-carrier-protein] reductase (NADPH) (n-C18:1) (EAR181y), EC 1.3.1.10
   H+ + NADPH + Trans-3-cis-11-vacceoyl-[acyl-carrier protein] → Cis-octadec-11-enoyl-[acyl-carrier protein] (n-C18:1) + NADP+  (cytosol)

19. Acyl-[acyl-carrier-protein] synthetase  (n-C18:1) (AACPS5)
   ACP + ATP C10H12N5O13P3 + Octadecenoate (n-C18:1) → Cis-octadec-11-enoyl-[acyl-carrier protein] (n-C18:1) + Diphosphate + AMP C10H12N5O7P  (cytosol)

20. Acyl-[acyl-carrier-protein] synthetase  (n-C18:0) (AACPS6), EC 6.2.1.20
   ACP + ATP C10H12N5O13P3 + Octadecanoate (n-C18:0) → Diphosphate + AMP C10H12N5O7P + Octadecanoyl-ACP (n-C18:0ACP)  (cytosol)

21. 3-oxoacyl-[acyl-carrier-protein] reductase (n-C16:0) (3OAR160), EC 1.1.1.100, 2.3.1.-, 2.3.1.85
   3-Oxohexadecanoyl-[acyl-carrier protein] + H+ + NADPH ⇌ R-3-hydroxypalmitoyl-[acyl-carrier protein] + NADP+  (cytosol)

22. 3-hydroxyacyl-[acyl-carrier-protein] dehydratase (n-C16:0) (3HAD160), EC 2.3.1.-, 2.3.1.85, 2.3.1.86
   R-3-hydroxypalmitoyl-[acyl-carrier protein] → H2O + Trans-Hexadec-2-enoyl-[acyl-carrier protein]  (cytosol)

23. Enoyl-[acyl-carrier-protein] reductase (NADH) (n-C16:0) (EAR160x), EC 1.3.1.9
   H+ + NADH + Trans-Hexadec-2-enoyl-[acyl-carrier protein] → Palmitoyl-ACP (n-C16:0ACP) + NAD+  (cytosol)

24. Enoyl-[acyl-carrier-protein] reductase (NADPH) (n-C16:0) (EAR160y), EC 1.3.1.10
   H+ + NADPH + Trans-Hexadec-2-enoyl-[acyl-carrier protein] → NADP+ + Palmitoyl-ACP (n-C16:0ACP)  (cytosol)

25. 3-oxoacyl-[acyl-carrier-protein] reductase (n-C4:0) (3OAR40), EC 1.1.1.100
   Acetoacetyl-ACP + H+ + NADPH ⇌ NADP+ + (3R)-3-Hydroxyacyl-[acyl-carrier protein]  (cytosol)

26. 3-hydroxyacyl-[acyl-carrier-protein] dehydratase (n-C4:0) (3HAD40), EC 4.2.1.58
   (3R)-3-Hydroxyacyl-[acyl-carrier protein] → H2O + But-2-enoyl-[acyl-carrier protein]  (cytosol)

27. Enoyl-[acyl-carrier-protein] reductase (NADH) (n-C4:0) (EAR40x), EC 2.3.1.-
   But-2-enoyl-[acyl-carrier protein] + H+ + NADH → Butyryl-ACP (n-C4:0ACP) + NAD+  (cytosol)

28. Enoyl-[acyl-carrier-protein] reductase (NADPH) (n-C4:0) (EAR40y), EC 2.3.1.86
   But-2-enoyl-[acyl-carrier protein] + H+ + NADPH → NADP+ + Butyryl-ACP (n-C4:0ACP)  (cytosol)

29. 3-oxoacyl-[acyl-carrier-protein] reductase (n-C6:0) (3OAR60), EC 1.1.1.100, 2.3.1.-, 2.3.1.85
   3-Oxohexanoyl-[acyl-carrier protein] + H+ + NADPH ⇌ NADP+ + (R)-3-Hydroxyhexanoyl-[acyl-carrier protein]  (cytosol)

30. 3-hydroxyacyl-[acyl-carrier-protein] dehydratase (n-C6:0) (3HAD60), EC 2.3.1.-, 2.3.1.85, 2.3.1.86
   (R)-3-Hydroxyhexanoyl-[acyl-carrier protein] → Trans-Hex-2-enoyl-[acyl-carrier protein] + H2O  (cytosol)

31. 3-oxoacyl-[acyl-carrier-protein] reductase (n-C8:0) (3OAR80), EC 1.1.1.100, 2.3.1.-, 2.3.1.85
   3-Oxooctanoyl-[acyl-carrier protein] + H+ + NADPH ⇌ NADP+ + (R)-3-Hydroxyoctanoyl-[acyl-carrier protein]  (cytosol)

32. 3-oxoacyl-[acyl-carrier-protein] synthase (n-C12:1) (3OAS121), EC 2.3.1.41
   Cis-dec-3-enoyl-[acyl-carrier protein] (n-C10:1) + H+ + Malonyl-[acyl-carrier protein] → CO2 + ACP + 3-oxo-cis-dodec-5-enoyl-[acyl-carrier protein]  (cytosol)

33. 3-oxoacyl-[acyl-carrier-protein] reductase (n-C12:1) (3OAR121), EC 1.1.1.100
   3-oxo-cis-dodec-5-enoyl-[acyl-carrier protein] + H+ + NADPH → NADP+ + (R)-3-hydroxy-cis-dodec-5-enoyl-[acyl-carrier protein]  (cytosol)

34. DTDP-N-4-acetamido-4,6-dideoxy-D-galactose transferase (AADDGT), EC 2.4.1.325
   DTDP-4-acetamido-4,6-dideoxy-D-galactose + Undecaprenyl-diphospho-N-acetylglucosamine-N-acetylmannosaminuronate → H+ + DTDP C10H13N2O11P2 + Undecaprenyl-diphospho N-acetylglucosamine-N-acetylmannosaminuronate-N-acetamido-4,6-dideoxy-D-galactose  (cytosol)

35. D-alanine-D-alanine ligase (reversible) (ALAALAr), EC 6.3.2.4
   2 ala-D + ATP C10H12N5O13P3 ⇌ ADP C10H12N5O10P2 + H+ + D-Alanyl-D-alanine + Phosphate  (cytosol)

36. Enoyl-[acyl-carrier-protein] reductase (NADH) (n-C12:0) (EAR120x), EC 2.3.1.-
   H+ + NADH + Trans-Dodec-2-enoyl-[acyl-carrier protein] → Dodecanoyl-ACP (n-C12:0ACP) + NAD+  (cytosol)

37. Fatty-acyl-ACP hydrolase (FA120ACPHi), EC 3.1.2.21
   Dodecanoyl-ACP (n-C12:0ACP) + H2O → Dodecanoate (n-C12:0) + H+ + ACP  (cytosol)

38. Enoyl-[acyl-carrier-protein] reductase (NADPH) (n-C12:0) (EAR120y), EC 2.3.1.86
   H+ + NADPH + Trans-Dodec-2-enoyl-[acyl-carrier protein] → NADP+ + Dodecanoyl-ACP (n-C12:0ACP)  (cytosol)

39. Enoyl-[acyl-carrier-protein] reductase (NADH) (n-C12:1) (EAR121x), EC 1.3.1.9
   H+ + NADH + Trans-3-cis-5-dodecenoyl-[acyl-carrier protein] → Cis-dodec-5-enoyl-[acyl-carrier protein] (n-C12:1) + NAD+  (cytosol)

40. Enoyl-[acyl-carrier-protein] reductase (NADH) (n-C14:1) (EAR141x), EC 1.3.1.9
   H+ + NADH + Trans-3-cis-7-myristoleoyl-[acyl-carrier protein] → Cis-tetradec-7-enoyl-[acyl-carrier protein] (n-C14:1) + NAD+  (cytosol)

41. 3-oxoacyl-[acyl-carrier-protein] synthase (n-C16:1) (3OAS161), EC 2.3.1.41
   H+ + Malonyl-[acyl-carrier protein] + Cis-tetradec-7-enoyl-[acyl-carrier protein] (n-C14:1) → CO2 + 3-oxo-cis-palm-9-eoyl-[acyl-carrier protein] + ACP  (cytosol)

42. 3-oxoacyl-[acyl-carrier-protein] reductase (n-C16:1) (3OAR161), EC 1.1.1.100
   3-oxo-cis-palm-9-eoyl-[acyl-carrier protein] + H+ + NADPH → NADP+ + (R)-3-hydroxy-cis-palm-9-eoyl-[acyl-carrier protein]  (cytosol)

43. Enoyl-[acyl-carrier-protein] reductase (NADPH) (n-C14:1) (EAR141y), EC 1.3.1.10
   H+ + NADPH + Trans-3-cis-7-myristoleoyl-[acyl-carrier protein] → NADP+ + Cis-tetradec-7-enoyl-[acyl-carrier protein] (n-C14:1)  (cytosol)

44. Enoyl-[acyl-carrier-protein] reductase (NADH) (n-C16:1) (EAR161x), EC 1.3.1.9
   H+ + NADH + Trans-3-cis-9-palmitoleoyl-[acyl-carrier protein] → Cis-hexadec-9-enoyl-[acyl-carrier protein] (n-C16:1) + NAD+  (cytosol)

45. Enoyl-[acyl-carrier-protein] reductase (NADPH) (n-C16:1) (EAR161y), EC 1.3.1.10
   H+ + NADPH + Trans-3-cis-9-palmitoleoyl-[acyl-carrier protein] → NADP+ + Cis-hexadec-9-enoyl-[acyl-carrier protein] (n-C16:1)  (cytosol)

46. Ethanolamine ammonia-lyase (ETHAAL), EC 4.3.1.7
   Ethanolamine → Ammonium + Acetaldehyde  (cytosol)

47. Fatty-acyl-ACP hydrolase (FA80ACPHi), EC 3.1.2.21
   H2O + Octanoyl-ACP (n-C8:0ACP) → H+ + ACP + Octanoate (n-C8:0)  (cytosol)

48. Fatty-acid-CoA thioesterase (decanoate) (FACOAE100), EC 3.1.2.2
   Decanoyl-CoA (n-C10:0CoA) + H2O → H+ + CoA + Decanoate (n-C10:0)  (cytosol)

49. Fatty-acid-CoA thioesterase (dodecanoate) (FACOAE120), EC 3.1.2.2
   Dodecanoyl-CoA (n-C12:0CoA) + H2O → Dodecanoate (n-C12:0) + H+ + CoA  (cytosol)

50. Fatty-acid-CoA thioesterase (octanoate) (FACOAE80)
   H2O + Octanoyl-CoA (n-C8:0CoA) → H+ + Octanoate (n-C8:0) + CoA  (cytosol)

51. Fatty-acid-CoA ligase (hexadecanoate transport via vectoral Co-A coupling) (FACOAL160t2pp)
   ATP C10H12N5O13P3 [cytosol] + CoA [cytosol] + H+ [periplasm] + Hexadecanoate (n-C16:0) [periplasm] → H+ [cytosol] + Palmitoyl-CoA (n-C16:0CoA) [cytosol] + Diphosphate [cytosol] + AMP C10H12N5O7P [cytosol]

52. Fatty-acid-CoA thioesterase (hexadecanoate) (FACOAE160), EC 3.1.2.2, 3.1.2.22
   H2O + Palmitoyl-CoA (n-C16:0CoA) → H+ + Hexadecanoate (n-C16:0) + CoA  (cytosol)

53. Fatty-acid-CoA ligase (hexadecenoate transport via vectoral Co-A coupling) (FACOAL161t2pp)
   ATP C10H12N5O13P3 [cytosol] + CoA [cytosol] + H+ [periplasm] + Hexadecenoate (n-C16:1) [periplasm] → H+ [cytosol] + Hexadecenoyl-CoA (n-C16:1CoA) [cytosol] + Diphosphate [cytosol] + AMP C10H12N5O7P [cytosol]

54. Fatty-acid-CoA thioesterase (hexadecenoate) (FACOAE161)
   H2O + Hexadecenoyl-CoA (n-C16:1CoA) → H+ + Hexadecenoate (n-C16:1) + CoA  (cytosol)

55. Fatty-acid-CoA ligase (hexanoate transport via vectoral Co-A coupling) (FACOAL60t2pp)
   ATP C10H12N5O13P3 [cytosol] + CoA [cytosol] + H+ [periplasm] + Hexanoate (n-C6:0) [periplasm] → H+ [cytosol] + Hexanoyl-CoA (n-C6:0CoA) [cytosol] + Diphosphate [cytosol] + AMP C10H12N5O7P [cytosol]

56. Glucosamine-1-phosphate N-acetyltransferase (G1PACT), EC 2.3.1.157, 2.3.1.4
   Acetyl-CoA + D-Glucosamine 1-phosphate → H+ + N-Acetyl-D-glucosamine 1-phosphate + CoA  (cytosol)

57. UDP-N-acetylglucosamine diphosphorylase (UAGDP), EC 2.7.7.23
   N-Acetyl-D-glucosamine 1-phosphate + H+ + UTP C9H11N2O15P3 → UDP-N-acetyl-D-glucosamine + Diphosphate  (cytosol)

58. UDP-N-acetylglucosamine:undecaprenylphosphate N-acetylglucosamine -1-phosphate transferase (ACGAMT)
   UDP-N-acetyl-D-glucosamine + Undecaprenyl phosphate → Undecaprenyl diphospho N-acetyl-glucosamine + UMP C9H11N2O9P  (cytosol)

59. UDP-N-acetylglucosamine 1-carboxyvinyltransferase (UAGCVT), EC 2.5.1.7
   Phosphoenolpyruvate + UDP-N-acetyl-D-glucosamine → UDP-N-acetyl-3-O-(1-carboxyvinyl)-D-glucosamine + Phosphate  (cytosol)

60. UDP-N-acetylenolpyruvoylglucosamine reductase (UAPGR), EC 1.3.1.98
   H+ + NADPH + UDP-N-acetyl-3-O-(1-carboxyvinyl)-D-glucosamine → NADP+ + UDP-N-acetylmuramate  (cytosol)

61. UDP-N-acetylglucosamine-N-acetylmuramyl-(pentapeptide)pyrophosphoryl-undecaprenol N-acetylglucosamine transferase (UAGPT3), EC 2.4.1.227
   UDP-N-acetyl-D-glucosamine + Undecaprenyl-diphospho-N-acetylmuramoyl-L-alanyl-D-glutamyl-meso-2,6-diaminopimeloyl-D-alanyl-D-alanine → H+ + Undecaprenyl-diphospho-N-acetylmuramoyl-(N-acetylglucosamine)-L-ala-D-glu-meso-2,6-diaminopimeloyl-D-ala-D-ala + UDP C9H11N2O12P2  (cytosol)

62. UTP-glucose-1-phosphate uridylyltransferase (irreversible) (GALUi), EC 2.7.7.64, 2.7.7.9
   D-Glucose 1-phosphate + H+ + UTP C9H11N2O15P3 → UDPglucose + Diphosphate  (cytosol)

63. UDPglucose 6-dehydrogenase (UDPGD), EC 1.1.1.22
   H2O + 2 NAD+ + UDPglucose → 3 H+ + UDP-D-glucuronate + 2 NADH  (cytosol)

64. GDP-mannose phyrophosphatase (GDPMNP), EC 3.6.1.-, 3.6.1.21
   GDP-D-mannose + H2O → D-Mannose 1-phosphate + 2 H+ + GMP C10H12N5O8P  (cytosol)

65. Glutamine-fructose-6-phosphate transaminase (GF6PTA), EC 2.6.1.16
   D-Fructose 6-phosphate + gln-L → glu-L + D-Glucosamine 6-phosphate  (cytosol)

66. DTDP-4-amino-4,6-dideoxy-D-glucose transaminase (TDPAGTA), EC 2.6.1.59
   DTDP-4-dehydro-6-deoxy-D-glucose + glu-L → 2-Oxoglutarate + DTDP-4-amino-4,6-dideoxy-D-galactose  (cytosol)

67. GDP-D-mannose dehydratase (GMAND), EC 4.2.1.47
   GDP-D-mannose → GDP-4-dehydro-6-deoxy-D-mannose + H2O  (cytosol)

68. GDP-4-dehydro-6-deoxy-D-mannose epimerase (GDMANE), EC 5
   GDP-4-dehydro-6-deoxy-D-mannose → GDP-4-oxo-L-fucose  (cytosol)

69. GDP-4-oxo-L-fucose reductase (GOFUCR), EC 1.1.1.271
   GDP-4-oxo-L-fucose + H+ + NADPH → NADP+ + GDP-L-fucose  (cytosol)

70. Myo-inositol 1-phosphatase (MI1PP), EC 3.1.3.25
   H2O + mi1p-D → Myo-Inositol + Phosphate  (cytosol)

71. DTDPglucose 4,6-dehydratase (TDPGDH), EC 4.2.1.46
   DTDPglucose → H2O + DTDP-4-dehydro-6-deoxy-D-glucose  (cytosol)

72. UDP-N-acetyl-D-mannosamine oxidoreductase (UACMAMO), EC 1.1.1.336
   H2O + 2 NAD+ + UDP-N-acetyl-D-mannosamine → 3 H+ + UDP-N-acetyl-D-mannosaminouronate + 2 NADH  (cytosol)

73. UDP-N-acetylmuramoyl-L-alanyl-D-glutamate synthetase (UAMAGS), EC 6.3.2.9
   ATP C10H12N5O13P3 + glu-D + UDP-N-acetylmuramoyl-L-alanine → UDP-N-acetylmuramoyl-L-alanyl-D-glutamate + ADP C10H12N5O10P2 + H+ + Phosphate  (cytosol)

74. Undecaprenyl-diphosphatase (UDCPDP)
   H2O + Undecaprenyl diphosphate → H+ + Undecaprenyl phosphate + Phosphate  (cytosol)

75. UDPgalactopyranose mutase (UDPGALM), EC 5.4.99.9
   UDPgalactose → UDP-D-galacto-1,4-furanose  (cytosol)